De Novo Triacylglycerol Biosynthesis TG(10:0/i-21:0/i-18:0) (SMP0159033)

Organism: Bos taurus
Category: Metabolite Pathway / Metabolic
Propagated by homology from SMP0032346

Description
A triglyceride (TG, triacylglycerol, TAG, or triacylglyceride) is an ester derived from glycerol and three fatty acids. Triglycerides are the main constituents of body fat in humans and other animals, as well as vegetable fat. They are also present in the blood to enable the bidirectional transference of adipose fat and blood glucose from the liver, and are a major component of human skin oils. (Wikipedia) De novo biosynthesis of triglycerides is also known as the phosphatidic acid pathway, and it is mainly associated with the liver and adipose tissue. All membrane-localized enzymes are coloured dark green in the image. First, dihydroxyacetone phosphate (or glycerone phosphate) from glycolysis is used by the cytosolic enzyme glycerol-3-phosphate dehydrogenase [NAD(+)] to synthesize sn-glycerol 3-phosphate. Second, the mitochondrial outer membrane enzyme glycerol-3-phosphate acyltransferase esterifies an acyl-group to the sn-1 position of sn-glycerol 3-phosphate to form 1-acyl-sn-glycerol 3-phosphate (lysophosphatidic acid or LPA). The next three steps are localized to the endoplasmic reticulum membrane. The enzyme 1-acyl-sn-glycerol-3-phosphate acyltransferase converts LPA into phosphatidic acid (1,2-diacyl-sn-glycerol 3-phosphate) by esterifying an acyl-group to the sn-2 position of the glycerol backbone. Next, magnesium-dependent phosphatidate phosphatase catalyzes the conversion of phosphatidic acid into diacylglycerol. Last, the enzyme diacylglycerol O-acyltransferase synthesizes triacylglycerol from diacylglycerol and a fatty acyl-CoA.

Reactions among these elements
1. Dihydroxyacetone phosphate + NADH => Glycerol 3-phosphate + NAD; catalysed by Glycerol-3-phosphate dehydrogenase [NAD(+)], cytoplasmic (GPD1)
2. Decanoyl-CoA + Glycerol 3-phosphate => Coenzyme A + LysoPA(10:0/0:0); catalysed by Glycerol-3-phosphate acyltransferase (GNPAT), glycerol-3-phosphate acyltransferase
3. LysoPA(10:0/0:0) + Isoheneicosanoyl-CoA => Coenzyme A + PA(10:0/i-21:0); catalysed by 1-Acyl-sn-glycerol-3-phosphate acyltransferase (AGPAT1)
4. PA(10:0/i-21:0) + Water => DG(10:0/i-21:0/0:0) + Phosphate; catalysed by Phosphatidate phosphatase
5. DG(10:0/i-21:0/0:0) + Isooctadecanoyl-CoA => TG(10:0/i-21:0/i-18:0) + Coenzyme A; catalysed by Diacylglycerol O-acyltransferase

Proteins
Glycerol-3-phosphate dehydrogenase [NAD(+)], cytoplasmic (GPD1, Q5EA88)

Metabolites
Coenzyme A; Decanoyl-CoA; DG(10:0/i-21:0/0:0); Dihydroxyacetone phosphate; Glycerol 3-phosphate; Hydrogen Ion; Isoheneicosanoyl-CoA; Isooctadecanoyl-CoA; LysoPA(10:0/0:0); NAD; NADH; PA(10:0/i-21:0); Phosphate; TG(10:0/i-21:0/i-18:0); Water

References
PMID 16305752, PMID 16276094, PMID 11860120, PMID 19393038, PMID 11827942, PMID 12077321